One subsystem of R_intestinalis_L182 (cumbof/muODE), a genome-scale metabolic model of an organism or community that the file does not name: 4 reactions and 2 genes.

- D-glucose-6-phosphate <=> D-fructose-6-phosphate in the cytosol. D-glucose-6-phosphate aldose-ketose-isomerase (EC 5.3.1.9), encoded by LR027880_1_1799 or LR027880_1_3678.
- beta-D-Glucose 6-phosphate <=> D-fructose-6-phosphate in the cytosol. beta-D-Glucose 6-phosphate ketol-isomerase (EC 5.3.1.9), encoded by LR027880_1_1799 or LR027880_1_3678.
- D-glucose-6-phosphate <=> beta-D-Glucose 6-phosphate in the cytosol. alpha-D-Glucose 6-phosphate ketol-isomerase (EC 5.3.1.9), encoded by LR027880_1_1799 or LR027880_1_3678.
- 6-O-phosphonato-alpha-D-glucopyranose <=> 6-O-phosphonato-beta-D-fructofuranose in the cytosol. alpha-D-Glucose 6-phosphate ketol-isomerase (EC 5.3.1.9), encoded by LR027880_1_1799 or LR027880_1_3678.

Subsystem: formaldehyde oxidation I